De Novo Triacylglycerol Biosynthesis TG(16:1(9Z)/22:1(13Z)/18:1(9Z)) (PW137044)

Organism: Mus musculus
Category: Metabolic
Propagated by homology from PW022280

Description:
A triglyceride (TG, triacylglycerol, TAG, or triacylglyceride) is an ester derived from glycerol and three fatty acids. Triglycerides are the main constituents of body fat in humans and other animals, as well as vegetable fat. They are also present in the blood to enable the bidirectional transference of adipose fat and blood glucose from the liver, and are a major component of human skin oils. (Wikipedia) De novo biosynthesis of triglycerides is also known as the phosphatidic acid pathway, and it is mainly associated with the liver and adipose tissue. All membrane-localized enzymes are coloured dark green in the image. First, dihydroxyacetone phosphate (or glycerone phosphate) from glycolysis is used by the cytosolic enzyme glycerol-3-phosphate dehydrogenase [NAD(+)] to synthesize sn-glycerol 3-phosphate. Second, the mitochondrial outer membrane enzyme glycerol-3-phosphate acyltransferase esterifies an acyl-group to the sn-1 position of sn-glycerol 3-phosphate to form 1-acyl-sn-glycerol 3-phosphate (lysophosphatidic acid or LPA). The next three steps are localized to the endoplasmic reticulum membrane. The enzyme 1-acyl-sn-glycerol-3-phosphate acyltransferase converts LPA into phosphatidic acid (1,2-diacyl-sn-glycerol 3-phosphate) by esterifying an acyl-group to the sn-2 position of the glycerol backbone. Next, magnesium-dependent phosphatidate phosphatase catalyzes the conversion of phosphatidic acid into diacylglycerol. Last, the enzyme diacylglycerol O-acyltransferase synthesizes triacylglycerol from diacylglycerol and a fatty acyl-CoA.

Reactions among these elements:
1. Dihydroxyacetone phosphate + NADH => Glycerol 3-phosphate + NAD; catalyst: Glycerol-3-phosphate dehydrogenase [NAD(+)], cytoplasmic (Gpd1)
2. Palmitoleyl-CoA + Glycerol 3-phosphate => Coenzyme A + LysoPA(16:1(9Z)/0:0); catalyst: Glycerol-3-phosphate acyltransferase (Gpam), glycerol-3-phosphate acyltransferase
3. LysoPA(16:1(9Z)/0:0) + Erucoyl-CoA => Coenzyme A + PA(16:1(9Z)/22:1(13Z)); catalyst: 1-Acyl-sn-glycerol-3-phosphate acyltransferase (Agpat2)
4. PA(16:1(9Z)/22:1(13Z)) + Water => DG(16:1(9Z)/22:1(13Z)/0:0) + Phosphate; catalyst: Phosphatidate phosphatase (Lpin1)
5. DG(16:1(9Z)/22:1(13Z)/0:0) + Oleoyl-CoA => TG(16:1(9Z)/22:1(13Z)/18:1(9Z)) + Coenzyme A; catalyst: Diacylglycerol O-acyltransferase

Proteins:
Glycerol-3-phosphate dehydrogenase [NAD(+)], cytoplasmic (Gpd1, P13707); Glycerol-3-phosphate dehydrogenase [NAD(+)], cytoplasmic (Gpd1, Q5DTS5); Glycerol-3-phosphate acyltransferase; 1-acyl-sn-glycerol-3-phosphate acyltransferase

Genes in the diagram:
Gpam, Agpat1, Lpin1, Dgat1

Metabolites:
Coenzyme A; DG(16:1(9Z)/22:1(13Z)/0:0); Dihydroxyacetone phosphate; Erucoyl-CoA; Glycerol 3-phosphate; Hydrogen Ion; LysoPA(16:1(9Z)/0:0); NAD; NADH; Oleoyl-CoA; PA(16:1(9Z)/22:1(13Z)); Palmitoleyl-CoA; Phosphate; TG(16:1(9Z)/22:1(13Z)/18:1(9Z)); Water